L-methionine degradation III in an organism or community that the file does not name
Subsystem of C_beijerinckii_13821 (DriesClose/Validation-PaRMMoSaHN), a genome-scale metabolic model of an organism or community that the file does not name. It holds 18 reactions and 17 genes.

1. pyruvate:thiamin diphosphate acetaldehydetransferase (decarboxylating), EC 2.2.1.6, 4.1.3.18
   H+ + Pyruvate + TPP => CO2 + 2-Hydroxyethyl-ThPP  (cytosol)
   Genes: (EGBHEG_04425 or EGBHEG_04925 or EGBHEG_05630 or EGBHEG_09930 or EGBHEG_23935) and EGBHEG_23960
   KEGG R00014; MetaNetX MNXR102428

2. Ethanol:NAD+ oxidoreductase, EC 1.1.1.1
   NAD + Ethanol <=> H+ + NADH + Acetaldehyde  (cytosol)
   Genes: EGBHEG_21390 or EGBHEG_23635
   KEGG R00754; MetaNetX MNXR95725

3. Glycerol:NAD+ oxidoreductase, EC 1.1.1.1
   NAD + Glycerol <=> H+ + NADH + D-Glyceraldehyde  (cytosol)
   Genes: EGBHEG_13255 or EGBHEG_14870 or EGBHEG_21390 or EGBHEG_23635
   KEGG R01036; MetaNetX MNXR95709

4. Retinol:NAD+ oxidoreductase, EC 1.1.1.1
   NAD + Retinol <=> H+ + NADH + Retinal  (cytosol)
   Genes: EGBHEG_14345 or EGBHEG_21390 or EGBHEG_23635
   KEGG R02124; MetaNetX MNXR103439

5. Propane-1,3-diol:NAD+ 1-oxidoreductase, EC 1.1.1.1
   H+ + NADH + Propanal <=> NAD + Optal  (cytosol)
   Genes: EGBHEG_00960 or EGBHEG_02120 or EGBHEG_03285 or EGBHEG_09470 or EGBHEG_12345 or EGBHEG_21390 or EGBHEG_22150 or EGBHEG_23635
   KEGG R02377; MetaNetX MNXR95727

6. Phenylethylalcohol:NAD+ oxidoreductase, EC 1.1.1.1
   NAD + 2-phenylethanol <=> H+ + NADH + alpha-Tolualdehyde  (cytosol)
   Genes: EGBHEG_21390 or EGBHEG_23635
   KEGG R02611; MetaNetX MNXR95722

7. 4-Hydroxyphenylethanol:NAD+ oxidoreductase, EC 1.1.1.1
   NAD + Tyrosol <=> H+ + NADH + 4-Hydroxyphenylacetaldehyde  (cytosol)
   Genes: EGBHEG_21390 or EGBHEG_23635
   KEGG R04304; MetaNetX MNXR108795

8. rxn03282, EC 1.1.1.1
   NAD + 5beta-Cholestane-3alpha,7alpha,26-triol <=> H+ + NADH + 3alpha,7alpha-Dihydroxy-5beta-cholestan-26-al  (cytosol)
   Genes: EGBHEG_21390 or EGBHEG_23635
   KEGG R04805; MetaNetX MNXR109129

9. 3,4-Dihydroxyphenylethyleneglycol:NAD+ oxidoreductase, EC 1.1.1.1
   NAD + 3,4-Dihydroxyphenylethyleneglycol <=> H+ + NADH + 3,4-Dihydroxymandelaldehyde  (cytosol)
   Genes: EGBHEG_21390 or EGBHEG_23635
   KEGG R04880; MetaNetX MNXR94833

10. 3-Methylbutanol:NAD(P) oxidoreductase, EC 1.1.1.1
   NAD + Isoamyl alcohol <=> H+ + NADH + 3-Methylbutanal  (cytosol)
   Genes: EGBHEG_21390 or EGBHEG_23635
   MetaNetX MNXR95720

11. 1-hydroxymethylnaphthalene:NAD+ oxidoreductase, EC 1.1.1.1
   NAD + 1-Naphthalenemethanol <=> H+ + NADH + 1-Naphthaldehyde  (cytosol)
   Genes: EGBHEG_21390 or EGBHEG_23635
   KEGG R06917; MetaNetX MNXR110642

12. (2-naphthyl)methanol:NAD+ oxidoreductase, EC 1.1.1.1
   NAD + (2-Naphthyl)methanol <=> H+ + NADH + 2-Naphthaldehyde  (cytosol)
   Genes: EGBHEG_21390 or EGBHEG_23635
   KEGG R06927; MetaNetX MNXR110652

13. Trichloroethanol:NAD+ oxidoreductase, EC 1.1.1.1
   H+ + NADH + Chloral hydrate => H2O + NAD + Trichloroethanol  (cytosol)
   Genes: EGBHEG_21390 or EGBHEG_23635
   KEGG R07105; MetaNetX MNXR110813

14. alcophosphamide:NAD+ oxidoreductase, EC 1.1.1.1
   H+ + NADH + Aldophosphamide <=> NAD + Alcophosphamide  (cytosol)
   Genes: EGBHEG_21390 or EGBHEG_23635
   KEGG R08281; MetaNetX MNXR111836

15. 2-phenyl-1,3-propanediol monocarbamate:NAD+ oxidoreductase, EC 1.1.1.1
   NAD + 2-Phenyl-1,3-propanediol monocarbamate <=> H+ + NADH + 3-Carbamoyl-2-phenylpropionaldehyde  (cytosol)
   Genes: EGBHEG_21390 or EGBHEG_23635
   KEGG R08306; MetaNetX MNXR111858

16. 4-hydroxy-5-phenyltetrahydro-1,3-oxazin-2-one:NAD+ oxidoreductase, EC 1.1.1.1
   NAD + 4-Hydroxy-5-phenyltetrahydro-1,3-oxazin-2-one <=> H+ + NADH + 5-Phenyl-1,3-oxazinane-2,4-dione  (cytosol)
   Genes: EGBHEG_21390 or EGBHEG_23635
   KEGG R08310; MetaNetX MNXR111862

17. trans-3-Chloro-2-propene-1-ol:NAD+ oxidoreductase, EC 1.1.1.1
   NAD + trans-3-Chloro-2-propene-1-ol <=> H+ + NADH + 3-Chloroallyl aldehyde  (cytosol)
   Genes: EGBHEG_21390 or EGBHEG_23635
   KEGG R05233; MetaNetX MNXR109409

18. cis-3-Chloro-2-propene-1-ol:NAD+ oxidoreductase, EC 1.1.1.1
   NAD + cis-3-Chloro-2-propene-1-ol <=> H+ + NADH + cis-3-Chloroallyl aldehyde  (cytosol)
   Genes: EGBHEG_21390 or EGBHEG_23635
   KEGG R05234; MetaNetX MNXR109410

Genes: EGBHEG_04425, EGBHEG_04925, EGBHEG_05630, EGBHEG_09930, EGBHEG_23935, EGBHEG_23960, EGBHEG_21390, EGBHEG_23635, EGBHEG_13255, EGBHEG_14870, EGBHEG_14345, EGBHEG_00960, EGBHEG_02120, EGBHEG_03285, EGBHEG_09470, EGBHEG_12345, EGBHEG_22150